AGORA 1.03 Campylobacter jejuni jejuni ICDCCJ07004: Vitamin B6 metabolism
Organism: Campylobacter jejuni jejuni ICDCCJ07004
9 reactions and 7 genes.

- D-Erythrose 4-phosphate + Water + Nicotinamide adenine dinucleotide <=> 4-Phospho-D-erythronate + 2 proton + Nicotinamide adenine dinucleotide - reduced in the cytosol. Erythrose 4-phosphate dehydrogenase (EC 1.2.1.72), encoded by 6666666.58937.peg.1565.
- 4-Phospho-D-erythronate + Nicotinamide adenine dinucleotide <=> proton + Nicotinamide adenine dinucleotide - reduced + 2-Oxo-3-hydroxy-4-phosphobutanoate in the cytosol. Erythronate 4-phosphate (4per) dehydrogenase (EC 1.1.1.290), no gene assigned.
- L-glutamate(1-) + 2-Oxo-3-hydroxy-4-phosphobutanoate <=> 2-Oxoglutarate + O-Phospho-4-hydroxy-L-threonine in the cytosol. O-Phospho-4-hydroxy-L-threonine:2-oxoglutarate aminotransferase (EC 2.6.1.52), encoded by 6666666.58937.peg.381 or 6666666.58937.peg.383 or 6666666.58937.peg.382.
- Water + O-Phospho-4-hydroxy-L-threonine => 4-Hydroxy-L-threonine + hydrogenphosphate in the cytosol. 4-Hydroxy-L-threonine synthase (EC 4.2.3, 4.2.3.1), encoded by 6666666.58937.peg.935.
- Nicotinamide adenine dinucleotide + O-Phospho-4-hydroxy-L-threonine <=> 2-Amino-3-oxo-4-phosphonooxybutyrate + proton + Nicotinamide adenine dinucleotide - reduced in the cytosol. NAD-dependent threonine 4-phosphate dehydrogenase, encoded by 6666666.58937.peg.1397.
- 2-Amino-3-oxo-4-phosphonooxybutyrate + proton => 3-Amino-2-oxopropyl phosphate + carbon dioxide in the cytosol. 4-hydroxythreonine-4-phosphate dehydrogenase, no gene assigned.
- 3-Amino-2-oxopropyl phosphate + 1-deoxy-D-xylulose 5-phosphate => 2 Water + proton + Pyridoxine 5-phosphate + hydrogenphosphate in the cytosol. pyridoxine 5-phosphate synthase, encoded by 6666666.58937.peg.1396.
- Nicotinamide adenine dinucleotide + Pyridoxine 5-phosphate => proton + Nicotinamide adenine dinucleotide - reduced + Pyridoxal 5-phosphate in the cytosol. pyridoxine 5-phosphate oxidase (anaerboic, no gene assigned.
- ATP + Pyridoxal => ADP + proton + Pyridoxal 5-phosphate in the cytosol. Pyridoxal Kinase (EC 2.7.1.35), no gene assigned.

Genes: 6666666.58937.peg.935, 6666666.58937.peg.1565, 6666666.58937.peg.381, 6666666.58937.peg.383, 6666666.58937.peg.382, 6666666.58937.peg.1396, 6666666.58937.peg.1397